AGORA2 Streptococcus mutans TCI 116: Lysine metabolism
Organism: Streptococcus mutans TCI 116
11 reactions and 11 genes.

- N2-Acetyl-L-aminoadipyl-delta-phosphate + Nicotinamide adenine dinucleotide phosphate - reduced → N2-Acetyl-L-aminoadipate semialdehyde + Nicotinamide adenine dinucleotide phosphate + hydrogenphosphate in the cytosol. Lysine biosynthesis AAA pathway 2/AcetylCoA to Lysine, encoded by K5W_RS0104395 or I6L88_RS04405.
- 2-Oxoglutarate + N6-Acetyl-LL-2,6-diaminoheptanedioate ⇌ N Acetyl L 2 amino 6 oxopimelate + L-glutamate in the cytosol. Acetyl-L,L-diaminopimelate aminotransferase (EC 2.6.1.-), encoded by K5W_RS0100140.
- Water + Nicotinamide adenine dinucleotide + L-saccharopinate(1-) ⇌ L-allysine + L-glutamate + proton + Nicotinamide adenine dinucleotide - reduced in the cytosol. N6-(L-1,3-Dicarboxypropyl)-L-lysine:NAD+ oxidoreductase, encoded by I6L88_RS03120.
- Water + Lysopine + Nicotinamide adenine dinucleotide phosphate ⇌ proton + L-lysine + Nicotinamide adenine dinucleotide phosphate - reduced + Pyruvate in the cytosol. N2-(D-1-carboxylethyl)-L-lysine:NADP+ oxidoreductase (L-lysine-forming), encoded by K5W_RS0108850 or WP_002263447.1.
- L-Aspartate 4-semialdehyde + Pyruvate → 2,3-Dihydrodipicolinate + 2 Water + proton in the cytosol. dihydrodipicolinate synthase (EC 4.3.3.7), no gene assigned.
- 2,3-Dihydrodipicolinate + proton + Nicotinamide adenine dinucleotide phosphate - reduced → Nicotinamide adenine dinucleotide phosphate + 2,3,4,5-Tetrahydrodipicolinate in the cytosol. dihydrodipicolinate reductase (NADPH) (EC 1.3.1.26), encoded by WP_002262047.1.
- Nicotinamide adenine dinucleotide + 2,3,4,5-Tetrahydrodipicolinate ⇌ 2,3-Dihydrodipicolinate + proton + Nicotinamide adenine dinucleotide - reduced in the cytosol. 2,3,4,5-Tetrahydrodipicolinate:NAD+ oxidoreductase, encoded by WP_002262047.1.
- Water + N6-Acetyl-LL-2,6-diaminoheptanedioate → LL-2,6-Diaminoheptanedioate + Acetate in the cytosol. N-acetyl-L,L-diaminopimelate deacetylase irreversible, encoded by K5W_RS0101345.
- LL-2,6-Diaminoheptanedioate ⇌ meso-2,6-Diaminoheptanedioate in the cytosol. diaminopimelate epimerase (EC 5.1.1.7), encoded by I6L88_RS05240.
- meso-2,6-Diaminoheptanedioate + proton → Carbon dioxide + L-lysine in the cytosol. diaminopimelate decarboxylase (EC 4.1.1.20), encoded by WP_002262554.1 or K5W_RS0107805.
- L-2-Amino-6-oxopimelate → Water + proton + 2,3,4,5-Tetrahydrodipicolinate in the cytosol. L-2-Amino-6-oxopimelate conversion to 2,3,4,5-Tetrahydrodipicolinate (spontaneous), no gene assigned.